Path2Models BMID000000140731: Purine metabolism
Organism: Mycoplasma synoviae (strain 53)
40 reactions and 35 genes.
The model assigns no subsystems; reactions are grouped by the KEGG pathway of their KEGG reaction, so a group may be only a fragment of its pathway. Arrows are two-way because the pipeline did not curate directions.

1. ATP:pyruvate 2-O-phosphotransferase, EC 2.7.1.40
   pyruvate + ATP <=> H(+) + ADP + phosphoenolpyruvate  (intracellular)
   Genes: MS53_0648 or MetaCyc_GH37_673_MONOMER
   KEGG R00200

2. GTP:pyruvate 2-O-phosphotransferase, EC 2.7.1.40
   H(+) + pyruvate + GTP <=> H(+) + GDP(2-) + phosphoenolpyruvate  (intracellular)
   Genes: MS53_0648
   KEGG R00430

3. 2'-Deoxyguanosine 5'-diphosphate:oxidized-thioredoxin 2'-oxidoreductase, EC 1.17.4.1
   thioredoxin + GDP(2-) <=> thioredoxin disulfide + H2O + dGDP  (intracellular)
   Genes: MS53_0399 or MS53_0401
   KEGG R02019

4. ATP:dGMP phosphotransferase, EC 2.7.4.12, 2.7.4.8
   dGDP + ADP <=> ATP + dGMP(2-)  (intracellular)
   Genes: MS53_0123
   KEGG R02090

5. ATP:deoxyguanosine 5'-phosphotransferase, EC 2.7.1.113, 2.7.1.74
   H(+) + dGMP(2-) + ADP <=> ATP + 2'-deoxyguanosine  (intracellular)
   Genes: MetaCyc_GH37_149_MONOMER or MetaCyc_GH37_384_MONOMER
   KEGG R01967

6. Deoxyguanosine:orthophosphate ribosyltransferase, EC 2.4.2.1, 2.4.2.4
   guanine + 2-deoxy-alpha-D-ribose 1-phosphate(2-) <=> 2'-deoxyguanosine + phosphate  (intracellular)
   Genes: MS53_0447 or MetaCyc_GH37_453_MONOMER
   KEGG R01969

7. dGTP:pyruvate 2-O-phosphotransferase, EC 2.7.1.40
   pyruvate + dGTP(3-) <=> H(+) + dGDP + phosphoenolpyruvate  (intracellular)
   Genes: MS53_0648
   KEGG R01858

8. ATP:dGDP phosphotransferase, EC 2.7.4.6
   H(+) + ATP + dGDP <=> dGTP(3-) + ADP  (intracellular)
   Genes: MS53_0648
   KEGG R01857

9. Deoxyguanosine 5'-triphosphate:DNA deoxynucleotidyltransferase (DNA-directed), EC 2.7.7.7
   diphosphate(3-) + DNA <=> dGTP(3-) + DNA  (intracellular)
   Genes: MS53_0002 or MS53_0004 or MS53_0051 or MS53_0055 or MS53_0074 or MS53_0528 or MS53_0529
   KEGG R00376

10. Deoxyadenosine 5'-triphosphate:DNA deoxynucleotidyltransferase (DNA-directed), EC 2.7.7.7
   diphosphate(3-) + DNA <=> dATP + DNA  (intracellular)
   Genes: MS53_0002 or MS53_0004 or MS53_0051 or MS53_0055 or MS53_0074 or MS53_0528 or MS53_0529
   KEGG R00375

11. dATP:pyruvate 2-O-phosphotransferase, EC 2.7.1.40
   pyruvate + dATP <=> H(+) + dADP + phosphoenolpyruvate  (intracellular)
   Genes: MS53_0648
   KEGG R01138

12. 2'-Deoxyadenosine 5'-diphosphate:oxidized-thioredoxin 2'-oxidoreductase, EC 1.17.4.1
   thioredoxin + ADP <=> thioredoxin disulfide + H2O + dADP  (intracellular)
   Genes: MS53_0399 or MS53_0401 or MetaCyc_GH37_403_MONOMER or MetaCyc_GH37_405_MONOMER
   KEGG R02017

13. ATP:dAMP phosphotransferase, EC 2.7.4.11, 2.7.4.3
   dADP + ADP <=> ATP + dAMP  (intracellular)
   Genes: MS53_0580
   KEGG R01547

14. ATP:dADP phosphotransferase, EC 2.7.4.6
   ATP + dADP <=> dATP + ADP  (intracellular)
   Genes: MS53_0648
   KEGG R01137

15. ATP:GMP phosphotransferase, EC 2.7.4.8
   H(+) + GMP(3-) + ATP <=> GDP(2-) + ADP  (intracellular)
   Genes: MS53_0123 or MetaCyc_GH37_132_MONOMER
   KEGG R00332

16. ATP:GDP phosphotransferase, EC 2.7.4.6, 2.7.4.8
   H(+) + GTP + ADP <=> ATP + GDP(2-)  (intracellular)
   Genes: MS53_0648
   KEGG R00330

17. GTP phosphohydrolase, EC 3.6.1.15, 3.6.1.3, 3.6.1.5, 3.6.5.-, 3.6.5.1, 3.6.5.2, 3.6.5.3, 3.6.5.4, 3.6.5.5, 3.6.5.6, 3.6.5.n1
   H(+) + H2O + GTP <=> H(+) + GDP(2-) + phosphate  (intracellular)
   Genes: MetaCyc_GH37_51_MONOMER or MetaCyc_GH37_693_MONOMER or MetaCyc_GH37_177_MONOMER
   KEGG R00335

18. IMP:L-aspartate ligase (GDP-forming), EC 6.3.4.4
   H(+) + IMP(2-) + L-aspartate(1-) + GTP <=> 2 H(+) + GDP(2-) + N(6)-(1,2-dicarboxylatoethyl)-AMP(4-) + phosphate  (intracellular)
   KEGG R01135

19. N6-(1,2-dicarboxyethyl)AMP AMP-lyase (fumarate-forming), EC 4.3.2.2
   AMP + fumarate(2-) <=> N(6)-(1,2-dicarboxylatoethyl)-AMP(4-)  (intracellular)
   KEGG R01083

20. ATP:D-ribose-5-phosphate diphosphotransferase, EC 2.7.6.1
   H(+) + AMP + 5-phosphoribosyl diphosphate <=> ATP + D-ribose 5-phosphate  (intracellular)
   Genes: MS53_0150 or MetaCyc_GH37_159_MONOMER
   KEGG R01049

21. D-Ribose 1,5-phosphomutase, EC 5.4.2.2, 5.4.2.7
   alpha-D-ribose 1-phosphate(2-) <=> D-ribose 5-phosphate  (intracellular)
   Genes: MS53_0083 or MetaCyc_GH37_92_MONOMER
   KEGG R01057

22. 5'-Inosinate phosphoribohydrolase, EC 3.2.2.12
   hypoxanthine + D-ribose 5-phosphate <=> IMP(2-) + H2O  (intracellular)
   Genes: MS53_0381
   KEGG R01128

23. IMP:diphosphate phospho-D-ribosyltransferase, EC 2.4.2.8
   hypoxanthine + 5-phosphoribosyl diphosphate <=> diphosphate(3-) + IMP(2-)  (intracellular)
   Genes: MS53_0381 or MetaCyc_GH37_385_MONOMER
   KEGG R01132

24. ATP:polynucleotide adenylyltransferase, EC 2.7.7.19, 2.7.7.48, 2.7.7.6
   ATP + A 3'-phosphopolynucleotide <=> diphosphate(3-) + A 3'-phosphopolynucleotide  (intracellular)
   Genes: MS53_0484 or MS53_0485 or MS53_0574
   KEGG R00435

25. GTP:RNA guanylyltransferase (DNA-directed), EC 2.7.7.48, 2.7.7.6
   A 3'-phosphopolynucleotide + GTP <=> diphosphate(3-) + A 3'-phosphopolynucleotide  (intracellular)
   Genes: MS53_0484 or MS53_0485 or MS53_0574
   KEGG R00441

26. AMP:diphosphate phospho-D-ribosyltransferase, EC 2.4.2.7, 2.4.2.8
   adenine + 5-phosphoribosyl diphosphate <=> diphosphate(3-) + AMP  (intracellular)
   Genes: MS53_0687 or MetaCyc_GH37_715_MONOMER
   KEGG R00190

27. XMP:pyrophosphate phosphoribosyltransferase, EC 2.4.2.22, 2.4.2.8
   9H-xanthine + 5-phosphoribosyl diphosphate <=> diphosphate(3-) + 5'-xanthylate(2-)  (intracellular)
   Genes: MS53_0381
   KEGG R02142

28. GMP:diphosphate 5-phospho-alpha-D-ribosyltransferase, EC 2.4.2.22, 2.4.2.7, 2.4.2.8
   guanine + 5-phosphoribosyl diphosphate <=> diphosphate(3-) + GMP(3-)  (intracellular)
   Genes: MS53_0381 or MS53_0687 or MetaCyc_GH37_385_MONOMER
   KEGG R01229

29. 1-(5'-Phosphoribosyl)-5-amino-4-imidazolecarboxamide:pyrophosphate phosphoribosyltransferase, EC 2.4.2.7
   5-phosphoribosyl diphosphate + 5-amino-4-imidazolecarboxyamide <=> diphosphate(3-) + 5-amino-1-(5-phospho-D-ribosyl)imidazole-4-carboxamide(2-)  (intracellular)
   Genes: MS53_0687
   KEGG R04378

30. ATP:AMP phosphotransferase, EC 2.7.4.3
   AMP + ATP <=> 2 ADP  (intracellular)
   Genes: MS53_0580 or MetaCyc_GH37_604_MONOMER
   KEGG R00127

31. Deoxyinosine:orthophosphate ribosyltransferase, EC 2.4.2.1, 2.4.2.4
   hypoxanthine + 2-deoxy-alpha-D-ribose 1-phosphate(2-) <=> phosphate + 2'-deoxyinosine  (intracellular)
   Genes: MS53_0447 or MetaCyc_GH37_453_MONOMER
   KEGG R02748

32. Deoxyadenosine aminohydrolase, EC 3.5.4.17, 3.5.4.4
   H(+) + H2O + 2'-deoxyadenosine <=> NH4(+) + 2'-deoxyinosine  (intracellular)
   KEGG R02556

33. Adenosine aminohydrolase, EC 3.5.4.4
   H(+) + H2O + adenosine <=> NH4(+) + inosine  (intracellular)
   KEGG R01560

34. inosine:phosphate alpha-D-ribosyltransferase, EC 2.4.2.1, 2.4.2.15, 2.4.2.44
   hypoxanthine + alpha-D-ribose 1-phosphate(2-) <=> inosine + phosphate  (intracellular)
   Genes: MS53_0447 or MetaCyc_GH37_453_MONOMER
   KEGG R01863

35. Adenosine:phosphate alpha-D-ribosyltransferase, EC 2.4.2.1, 2.4.2.28
   adenosine + phosphate <=> adenine + alpha-D-ribose 1-phosphate(2-)  (intracellular)
   Genes: MS53_0447 or MetaCyc_GH37_453_MONOMER
   KEGG R01561

36. Deoxyadenosine:orthophosphate ribosyltransferase, EC 2.4.2.1, 2.4.2.4
   adenine + 2-deoxy-alpha-D-ribose 1-phosphate(2-) <=> 2'-deoxyadenosine + phosphate  (intracellular)
   Genes: MS53_0447
   KEGG R02557

37. Adenosine ribohydrolase, EC 3.2.2.1, 3.2.2.7, 3.2.2.8
   H2O + adenosine <=> adenine + beta-D-ribose  (intracellular)
   Genes: MS53_0447
   KEGG R01245

38. Xanthosine:orthophosphate ribosyltransferase, EC 2.4.2.-, 2.4.2.1
   9H-xanthine + alpha-D-ribose 1-phosphate(2-) <=> xanthosine + phosphate  (intracellular)
   Genes: MS53_0447 or MetaCyc_GH37_453_MONOMER
   KEGG R02297

39. guanosine:phosphate alpha-D-ribosyltransferase, EC 2.4.2.1, 2.4.2.15
   guanine + alpha-D-ribose 1-phosphate(2-) <=> guanosine + phosphate  (intracellular)
   Genes: MS53_0447 or MetaCyc_GH37_453_MONOMER
   KEGG R02147

40. ATP:ADP phosphatransferase, EC 2.4.2.12, 2.7.4.6, 3.6.4.10
   ATP + ADP <=> ATP + ADP  (intracellular)
   Genes: MS53_0648
   KEGG R00124